Path2Models BMID000000142479: Porphyrin and chlorophyll metabolism
Organism: Escherichia coli NA114
35 reactions and 43 genes.
The model assigns no subsystems; reactions are grouped by the KEGG pathway of their KEGG reaction, so a group may be only a fragment of its pathway. Arrows are two-way because the pipeline did not curate directions.

1. Bilirubin beta-diglucuronide glucuronosohydrolase (MNXR59751_i), EC 1.-.-.-, 3.2.1.31
   bis(beta-glucosyluronate)bilirubin + 2 H2O + 3 AH2 ⇌ 2 D-glucopyranuronate + 3 an oxidized electron acceptor + D-Urobilinogen  (intracellular)
   Genes: ECNA114_1664

2. protoheme IX farnesyltransferase (MNXR55622_i), EC 2.5.1.-
   H2O + heme b + Farnesyl diphosphate ⇌ diphosphate(3-) + ferroheme o  (intracellular)
   Genes: ECNA114_0405 or MetaCyc_GI9U_413_MONOMER

3. L-glutamate:tRNA(Glu) ligase (AMP-forming) (MNXR48752_i), EC 6.1.1.17, 6.1.1.24
   ATP + L-glutamate + tRNA(Glu) ⇌ diphosphate(3-) + AMP + L-glutamyl-tRNA(Glu)  (intracellular)
   Genes: ECNA114_2478 or MetaCyc_GI9U_2526_MONOMER

4. L-glutamate-semialdehyde: NADP+ oxidoreductase(L-glutamyl-tRNA(Glu)-forming) (MNXR48203_i), EC 1.2.1.70
   H(+) + NADPH + L-glutamyl-tRNA(Glu) ⇌ (S)-4-amino-5-oxopentanoic acid zwitterion + NADP(+) + tRNA(Glu)  (intracellular)
   Genes: ECNA114_1375 or MetaCyc_GI9U_1398_MONOMER

5. (S)-4-Amino-5-oxopentanoate 4,5-aminomutase (MNXR2422_i), EC 5.4.3.8
   5-aminolevulinate ⇌ (S)-4-amino-5-oxopentanoic acid zwitterion  (intracellular)
   Genes: ECNA114_0145 or MetaCyc_GI9U_145_MONOMER

6. R05222 (MNXR356_i), EC 2.7.7.62
   H(+) + GTP + adenosylcobinamide phosphate(1-) ⇌ diphosphate(3-) + adenosylcobinamide-GDP  (intracellular)
   Genes: ECNA114_2064 or MetaCyc_GI9U_2103_MONOMER

7. R05223 (MNXR496_i), EC 2.7.8.26
   H(+) + GMP(3-) + adenosylcobalamin ⇌ adenosylcobinamide-GDP + alpha-ribazole  (intracellular)
   Genes: ECNA114_2063 or MetaCyc_GI9U_2102_MONOMER

8. R04594 (MNXR4671_i), EC 3.1.3.73
   alpha-ribazole + phosphate ⇌ alpha-ribazole 5'-phosphate(2-) + H2O  (intracellular)
   Genes: ECNA114_0578 or MetaCyc_GI9U_586_MONOMER

9. Nicotinate-nucleotide:dimethylbenzimidazole phospho-D-ribosyltransferase (MNXR3837_i), EC 2.4.2.21
   H(+) + alpha-ribazole 5'-phosphate(2-) + nicotinate ⇌ 5,6-dimethylbenzimidazole + nicotinate beta-D-ribonucleotide  (intracellular)
   Genes: ECNA114_2062 or MetaCyc_GI9U_2101_MONOMER

10. protoheme ferro-lyase (protoporphyrin-forming) (MNXR55401_i), EC 4.99.1.1
   2 H(+) + heme b ⇌ Fe(2+) + Protoporphyrin  (intracellular)
   Genes: ECNA114_0454 or MetaCyc_GI9U_462_MONOMER

11. Fe(II):oxygen oxidoreductase (MNXR2250_i), EC 1.16.3.1
   4 H(+) + 4 Fe(2+) + dioxygen ⇌ 4 Fe(3+) + 2 H2O  (intracellular)
   Genes: ECNA114_1968 or MetaCyc_GI9U_4798_MONOMER

12. S-Adenosyl-L-methionine:uroporphyrin-III C-methyltransferase (MNXR55914_i), EC 4.99.1.4
   H(+) + 2 H(+) + siroheme ⇌ Fe(2+) + sirohydrochlorin  (intracellular)
   Genes: ECNA114_3470

13. S-Adenosyl-L-methionine:uroporphyrin-III C-methyltransferase (MNXR32398_i), EC 1.3.1.76, 2.1.1.107
   H(+) + NADH(2-) + sirohydrochlorin ⇌ NAD(+) + dihydrosirohydrochlorin  (intracellular)
   Genes: ECNA114_3470

14. S-adenosyl-L-methionine:uroporphyrin-III C-methyltransferase (MNXR32574_i), EC 2.1.1.107
   H(+) + 2 S-adenosyl-L-homocysteine + dihydrosirohydrochlorin ⇌ 2 S-adenosyl-L-methionine + uroporphyrinogen III(8-)  (intracellular)
   Genes: ECNA114_3470 or ECNA114_3939

15. coproporphyrinogen-III:S-adenosyl-L-methionine oxidoreductase(decarboxylating) (MNXR1273_i), EC 1.3.99.22
   2 CO(2) + 2 5'-deoxyadenosine + protoporphyrinogen(2-) + 2 L-methionine zwitterion ⇌ 2 S-adenosyl-L-methionine + coproporphyrinogen III(4-)  (intracellular)
   Genes: ECNA114_3003 or ECNA114_3622 or ECNA114_3967 or ECNA114_2511 or MetaCyc_GI9U_3707_MONOMER or MetaCyc_GI9U_4068_MONOMER

16. S-adenosyl-L-methionine:precorrin-4 C11 methyltransferase (MNXR4113_i), EC 2.1.1.133
   H(+) + precorrin-5(8-) + S-adenosyl-L-homocysteine ⇌ precorrin-4(8-) + S-adenosyl-L-methionine  (intracellular)

17. Coproporphyrinogen:oxygen oxidoreductase(decarboxylating) (MNXR1272_i), EC 1.3.3.3
   2 H(+) + dioxygen + coproporphyrinogen III(4-) ⇌ 2 CO(2) + 2 H2O + protoporphyrinogen(2-)  (intracellular)
   Genes: ECNA114_2511 or ECNA114_3003 or ECNA114_3622 or ECNA114_3967 or MetaCyc_GI9U_3707_MONOMER or MetaCyc_GI9U_2563_MONOMER

18. Uroporphyrinogen-III carboxy-lyase (MNXR5288_i), EC 4.1.1.37
   4 H(+) + uroporphyrinogen III(8-) ⇌ 4 CO(2) + coproporphyrinogen III(4-)  (intracellular)
   Genes: ECNA114_3426 or MetaCyc_GI9U_3502_MONOMER

19. Uroporphyrinogen I carboxy-lyase (MNXR5289_i), EC 4.1.1.37
   4 H(+) + uroporphyrinogen I ⇌ 4 CO(2) + coproporphyrinogen I  (intracellular)
   Genes: ECNA114_3426 or MetaCyc_GI9U_3502_MONOMER

20. protoporphyrinogen IX:menaquinone oxidoreductase (MNXR61165_i), EC 1.3.5.3
   Protoporphyrin + 3 Menaquinol ⇌ protoporphyrinogen(2-) + 3 Menaquinone  (intracellular)
   Genes: ECNA114_4159

21. protoporphyrinogen-IX:oxygen oxidoreductase (MNXR56673_i), EC 1.3.3.4
   3 hydrogen peroxide + Protoporphyrin ⇌ protoporphyrinogen(2-) + 3 dioxygen  (intracellular)
   Genes: ECNA114_4159 or MetaCyc_GI9U_4261_MONOMER

22. Hydroxymethylbilane hydro-lyase(cyclizing) (MNXR5287_i), EC 4.2.1.75
   H2O + uroporphyrinogen III(8-) ⇌ preuroporphyrinogen(8-)  (intracellular)
   Genes: ECNA114_3940

23. porphobilinogen:(4-[2-carboxyethyl]-3-[carboxymethyl]pyrrol-2-yl)methyltransferase (hydrolysing) (MNXR2980_i), EC 2.5.1.61, 4.2.1.24, 4.3.1.8
   H2O + 4 porphobilinogen(1-) ⇌ 4 NH4(+) + preuroporphyrinogen(8-)  (intracellular)
   Genes: ECNA114_3941

24. NADH:cob(III)alamine oxidoreductase (MNXR59111_i), EC 1.16.1.3
   H(+) + 2 H2O + NAD(+) + 2 cob(II)alamin ⇌ 2 H(+) + NADH(2-) + 2 hydroxocobalamin  (intracellular)
   Genes: ECNA114_4153

25. 5-aminolevulinate hydro-lyase (adding 5-aminolevulinate and cyclizing; porphobilinogen-forming) (MNXR4380_i), EC 4.2.1.24
   H(+) + 2 H2O + porphobilinogen(1-) ⇌ 2 5-aminolevulinate  (intracellular)
   Genes: ECNA114_0346 or MetaCyc_GI9U_354_MONOMER

26. ATP:cob(I)yrinic acid-a,c-diamide Cobeta-adenosyltransferase (MNXR55175_i), EC 2.5.1.17
   H(+) + ATP + Cob(I)yrinate a,c diamide ⇌ adenosylcob(III)yrinate a,c-diamide + triphosphate(4-)  (intracellular)
   Genes: ECNA114_1459

27. R05225 (MNXR36170_i), EC 6.3.5.10
   4 H(+) + 4 ADP + adenosylcobyrate + 4 L-glutamate + 4 phosphate ⇌ adenosylcob(III)yrinate a,c-diamide + 4 H2O + 4 ATP + 4 L-glutamine zwitterion  (intracellular)

28. R05224 (MNXR36169_i), EC 6.3.5.9
   2 H2O + 2 ATP + 2 L-glutamine zwitterion + hydrogenobyrinate ⇌ 2 H(+) + 2 ADP + 2 L-glutamate + 2 phosphate + hydrogenobyrinate a,c-diamide  (intracellular)

29. hydrogenobyrinic-acid-a,c-diamide:cobalt cobalt-ligase (ADP-forming) (MNXR55153_i), EC 6.6.1.2
   H2O + ATP + Co(2+) + hydrogenobyrinate a,c-diamide ⇌ 3 H(+) + ADP + phosphate + cob(II)yrinic acid a,c diamide(4-)  (intracellular)

30. ATP:cobinamide Cobeta-adenosyltransferase (MNXR1053_i), EC 2.5.1.17
   H(+) + cob(I)inamide + ATP ⇌ triphosphate(4-) + adenosylcobinamide  (intracellular)
   Genes: ECNA114_1459 or MetaCyc_GI9U_1484_MONOMER or MetaCyc_GI9U_2577_MONOMER

31. R05221 (MNXR495_i), EC 2.7.1.156
   H(+) + ADP + adenosylcobinamide phosphate(1-) ⇌ ATP + adenosylcobinamide  (intracellular)
   Genes: ECNA114_2064

32. R06558 (MNXR60183_i), EC 2.7.1.156
   H(+) + GTP + adenosylcobinamide ⇌ H(+) + GDP(2-) + adenosylcobinamide phosphate(1-)  (intracellular)
   Genes: ECNA114_2064

33. adenosylcobyric acid:(R)-1-aminopropan-2-yl phosphate ligase (MNXR469_i), EC 6.3.1.10
   H(+) + ADP + adenosylcobinamide phosphate(1-) + phosphate ⇌ (R)-1-ammoniopropan-2-yl phosphate(1-) + ATP + adenosylcobyrate  (intracellular)

34. ATP:cob(I)alamin Co-beta-adenosyltransferase (MNXR39725_i), EC 2.5.1.17
   H(+) + ATP + cob(I)alamin ⇌ triphosphate(4-) + adenosylcobalamin  (intracellular)
   Genes: ECNA114_2525 or MetaCyc_GI9U_1484_MONOMER or MetaCyc_GI9U_2577_MONOMER

35. Precorrin 8X 11,12-methylmutase (MNXR32101_i), EC 5.4.1.2
   H(+) + precorrin-8X(7-) ⇌ hydrogenobyrinate  (intracellular)